One subsystem of AGORA2 Helicobacter pylori R037c, a genome-scale metabolic model of Helicobacter pylori R037c, version 2.01: 24 reactions and 32 genes.
Reactions are grouped by the subsystem they have in other AGORA2 strains.

1. 1-Pyrroline-4-hydroxy-2-carboxylate aminohydrolase (decyclizing), EC 3.5.4.22
   1-Pyrroline-4-hydroxy-2-carboxylate + H2O + H+ ⇌ 2,5-Dioxopentanoate + Ammonium  (cytoplasm)
   Genes: OUK_RS0101745

2. 5-deoxyadenosine nuclosidase
   5-Deoxyadenosine + H2O → 5-deoxyribose + Adenine  (cytoplasm)

3. N-acetylornithine carbamoyltransferase, EC 2.1.3.9
   N(2)-acetyl-L-ornithine + Carbamoyl phosphate → N-Acetyl-L-citrulline + phosphate  (cytoplasm)
   Genes: OUK_RS05150 or WP_001239837.1

4. Adenosylmethionine Decarboxylase, EC 4.1.1.50
   S-Adenosyl-L-methionine + H+ → S-Adenosylmethioninamine + CO2  (cytoplasm)

5. amidase, EC 3.5.1.4
   4-Guanidinobutanamide + H2O → 4-Guanidinobutanoate + Ammonium  (cytoplasm)
   Genes: OUK_RS04855

6. L-Arginine:glycine amidinotransferase
   4-Aminobutanoate + L-arginine ⇌ 4-Guanidinobutanoate + Ornithine  (cytoplasm)
   Genes: WP_001155088.1 or OUK_RS02810

7. ornithine transaminase, EC 2.6.1.13
   2-Oxoglutarate + Ornithine → L-Glutamate 5-semialdehyde + L-glutamate  (cytoplasm)

8. amidase, EC 3.5.1.4
   H2O + 2-Phenylacetamide → Ammonium + phenylacetate  (cytoplasm)
   Genes: OUK_RS04855

9. amidase, EC 3.5.1.4
   Acetamide + H2O → Acetate + Ammonium  (cytoplasm)
   Genes: OUK_RS04855

10. amidase, EC 3.5.1.4
   Acrylamide + H2O → acrylate + Ammonium  (cytoplasm)
   Genes: OUK_RS04855

11. arginine decarboxylase, EC 4.1.1.19
   L-arginine + H+ → agmatinium(2+) + CO2  (cytoplasm)
   Genes: OUK_RS08240 or WP_001158550.1

12. Agmantine deiminase, EC 3.5.3.12
   agmatinium(2+) + H2O → N-Carbamoylputrescine + Ammonium  (cytoplasm)
   Genes: WP_000827265.1 or OUK_RS03655

13. Creatinine iminohydrolase
   creatinine + H2O + H+ ⇌ N-Methylhydantoin + Ammonium  (cytoplasm)
   Genes: OUK_RS07335 or OUK_RS07325 or WP_000825073.1

14. L-Erythro-4-Hydroxyglutamate:2-Oxoglutarate Aminotransferase, EC 2.6.1.1
   2-Oxoglutarate + erythro-4-hydroxy-L-glutamate(1-) → 4-hydroxy-2-oxoglutarate(2-) + L-glutamate  (cytoplasm)
   Genes: OUK_RS06695 or WP_000967352.1

15. 2-dehydro-3-deoxy-phosphogluconate aldolase, EC 4.1.2.14
   4-hydroxy-2-oxoglutarate(2-) ⇌ glyoxylate + Pyruvate  (cytoplasm)
   Genes: (OUK_RS08590 and OUK_RS08590) or OUK_RS08590

16. gamma-glutamyl-gamma aminobutyric acid dehydrogenase, EC 1.2.1.-
   gamma-glutamyl-gamma-butyraldehyde + H2O + NADP+ ⇌ gamma-glutamyl-gamma aminobutyric acid + 2 H+ + NADPH  (cytoplasm)
   Genes: WP_000860943.1 or OUK_RS09055

17. Gamma-glutamyl-gamma aminobutyric acid dehydrogenase, NAD, EC 1.2.1.-
   gamma-glutamyl-gamma-butyraldehyde + H2O + NAD+ ⇌ gamma-glutamyl-gamma aminobutyric acid + 2 H+ + NADH  (cytoplasm)
   Genes: WP_000860943.1 or OUK_RS09055

18. Glutathionylspermidine synthetase, EC 6.3.1.8
   ATP + Reduced glutathione + Spermidine → ADP + Glutathionylspermidine + H+ + phosphate  (cytoplasm)
   Genes: WP_001197147.1

19. methylthioadenosine nucleosidase, EC 3.2.2.16
   5-Methylthioadenosine + H2O → 5-Methylthio-D-ribose + Adenine  (cytoplasm)

20. L-ProlineNADP+ 5-oxidoreductase, EC 1.5.1.2
   NADP+ + L-proline ⇌ 1-Pyrroline-5-carboxylate + 2 H+ + NADPH  (cytoplasm)
   Genes: OUK_RS08905 or WP_000404453.1

21. L-ProlineNAD+ 5-Oxidoreductase, EC 1.5.1.2, 1.5.99.8
   NAD+ + L-proline → 1-Pyrroline-5-carboxylate + 2 H+ + NADH  (cytoplasm)
   Genes: WP_000404453.1 or OUK_RS08905

22. Proline Dehydrogenase, EC 1.5.-.-, 1.5.99.8
   FAD + L-proline → 1-Pyrroline-5-carboxylate + FADH2 + H+  (cytoplasm)
   Genes: OUK_RS03690

23. Proline dehydrogenase (trans-4-Hydroxy-L-proline), EC 1.5.99.8
   trans-4-hydroxy-L-proline + FAD ⇌ L-1-Pyrroline-3-hydroxy-5-carboxylate + FADH2 + H+  (cytoplasm)
   Genes: OUK_RS03690

24. urease, EC 3.5.1.5
   H2O + 2 H+ + Urea → CO2 + 2 Ammonium  (cytoplasm)
   Genes: (OUK_RS03755 and OUK_RS03760 and OUK_RS03760) or ((WP_000238761.1 or OUK_RS03735) and OUK_RS03730 and (WP_000357399.1 or OUK_RS03740) and (OUK_RS03745 or WP_000583079.1)) or OUK_RS07105

Subsystem: Arginine and proline metabolism